Miscellaneous in Lactobacillus rhamnosus LRHMDP2
Subsystem of AGORA2 Lactobacillus rhamnosus LRHMDP2, a genome-scale metabolic model of Lactobacillus rhamnosus LRHMDP2, version 2.01. It holds 13 reactions and 24 genes.
Reactions are grouped by the subsystem they have in other AGORA2 strains.

- methanol + NAD+ <=> formaldehyde + H+ + NADH in the cytoplasm. Alcohol Dehydrogenase (Methanol) (EC 1.1.1.244), encoded by WP_005716738.1 or WP_005716284.1.
- Amide + H2O <=> R total + Ammonium in the cytoplasm. Amide hydrolase, encoded by LRHMDP2_RS05470 or WP_005716232.1 or WP_005715846.1 or LRHMDP2_RS01570 or WP_049168959.1.
- L-arginine + Glyceraldehyde 3-phosphate <=> H+ + L-N2-(2-Carboxyethyl)arginine + phosphate in the cytoplasm. D-Glyceraldehyde 3-phosphate phosphatase, encoded by LRHMDP2_RS03375 or WP_005686643.1.
- CO2 + H2O <=> H+ + Bicarbonate in the cytoplasm. Carboxylic Acid Dissociation (EC 4.2.1.1), encoded by WP_032954352.1 or LRHMDP2_RS11815.
- Peptidylproline-(Omega=0) <=> Peptidylproline-(Omega=180) in the cytoplasm. Peptidylproline Cis-Trans-Isomerase (EC 5.2.1.8), encoded by WP_005717266.1 or EL173_RS09075 [WP_005689802.1].
- 2-Hydroxymethylnaphthalene + NAD+ <=> 2-Naphthaldehyde + H+ + NADH in the cytoplasm. alcohol:NAD+ oxidoreductase, encoded by WP_005715166.1 or LRHMDP2_RS11245 or WP_005714272.1 or LRHMDP2_RS00450 or WP_005715016.1 or LRHMDP2_RS07195 or WP_049168947.1 or WP_005715155.1.
- 1-Hydroxymethylnaphthalene + NAD+ <=> 1-Naphthaldehyde + H+ + NADH in the cytoplasm. alcohol:NAD+ oxidoreductase, encoded by WP_005714272.1 or WP_005715166.1 or LRHMDP2_RS11245 or LRHMDP2_RS00450 or WP_005715016.1 or LRHMDP2_RS07195 or WP_005715155.1 or WP_049168947.1.
- Primary alcohol + NAD+ <=> Aldehyde + H+ + NADH in the cytoplasm. primary_alcohol:NAD+ oxidoreductase, encoded by WP_005715016.1 or WP_005715155.1 or WP_049168947.1 or LRHMDP2_RS07195 or WP_005715166.1 or LRHMDP2_RS11245 or WP_005714272.1 or LRHMDP2_RS00450.
- [Acetyl-CoA carboxylase] phosphate + H2O <=> [Acetyl-CoA carboxylase] + H+ + phosphate in the cytoplasm. [Acetyl-CoA carboxylase] phosphate phosphohydrolase, encoded by WP_005715856.1.
- Hydrogen peroxide + methanol => formaldehyde + 2 H2O in the cytoplasm. Peroxidase (Multiple Substrates) (EC 1.11.1.21, 1.11.1.6, 1.11.1.7), encoded by WP_005715103.1.
- Secondary alcohol + NAD+ <=> H+ + Ketone + NADH in the cytoplasm. Secondary_alcohol:NAD+ oxidoreductase, encoded by LRHMDP2_RS00450 or LRHMDP2_RS11245 or WP_005715166.1 or WP_005714272.1 or LRHMDP2_RS07195 or WP_049168947.1 or WP_005715155.1 or WP_005715016.1.
- D-tagatofuranose 6-phosphate(2-) + CTP <=> D-tagatofuranose 1,6-bisphosphate(4-) + CDP + H+ in the cytoplasm. CTP:D-Tagatose 6-Phosphate 1-Phosphotransferase, encoded by LRHMDP2_RS05340.
- D-tagatofuranose 6-phosphate(2-) + ITP(3-) <=> D-tagatofuranose 1,6-bisphosphate(4-) + H+ + IDP(3-) in the cytoplasm. ITP:D-Tagatose 6-Phosphate 1-Phosphotransferase, encoded by LRHMDP2_RS05340.